Fatty acid biosynthesis in Escherichia coli 180600
Subsystem of AGORA2 Escherichia coli 180600, a genome-scale metabolic model of Escherichia coli 180600, version 2.01. It holds 3 reactions and 2 genes.

reaction | equation | compartment | EC | gene rule | PMID
3-Hydroxy-OPC4-CoA :NAD+ Oxidoreductase | 3-Hydroxy-OPC4-CoA + Nicotinamide adenine dinucleotide <-> 3-Oxo-OPC4-CoA + proton + Nicotinamide adenine dinucleotide - reduced | cytosol | - | EC180600_RS22525 or EC180600_RS14135 | -
3-Hydroxy-OPC6-CoA:NAD+ Oxidoreductase | 3-Hydroxy-OPC6-CoA + Nicotinamide adenine dinucleotide <-> 3-Oxo-OPC6-CoA + proton + Nicotinamide adenine dinucleotide - reduced | cytosol | - | EC180600_RS22525 or EC180600_RS14135 | -
3-Hydroxy-OPC8-CoA:NAD+ Oxidoreductase | 3-Hydroxy-OPC8-CoA + Nicotinamide adenine dinucleotide <-> 3-Oxo-OPC8-CoA + proton + Nicotinamide adenine dinucleotide - reduced | cytosol | - | EC180600_RS14135 or EC180600_RS22525 | -

Genes: EC180600_RS22525, EC180600_RS14135